# Metabolic pathways - Staphylococcus aureus subsp. aureus 71193 (MSSA) (part 2 of 6)
KEGG pathway sud01100
Organism: Staphylococcus aureus subsp. aureus 71193 (MSSA) (Prokaryotes > Bacteria > Bacilli > Staphylococcus)
Projected from a reference pathway through KEGG orthologs, so not all of it need apply to this organism.

Riboflavin biosynthesis, plants and bacteria, GTP => riboflavin/FMN/FAD (module M00125, complete in this genome)
7. 6,7-Dimethyl-8-(D-ribityl)lumazine <=> Riboflavin. 2 6,7-Dimethyl-8-(D-ribityl)lumazine <=> Riboflavin + 5-Amino-6-(1-D-ribitylamino)uracil (R00066, EC 2.5.1.9). Catalysed by riboflavin synthase: ST398NM01_1821.
8. Riboflavin <=> FMN. ATP + Riboflavin <=> ADP + FMN (R00549, EC 2.7.1.26). Catalysed by riboflavin kinase / FMN adenylyltransferase: ST398NM01_1274.
9. FMN <=> FAD. ATP + FMN <=> Diphosphate + FAD (R00161, EC 2.7.7.2). Catalysed by riboflavin kinase / FMN adenylyltransferase: ST398NM01_1274.

Gluconeogenesis, oxaloacetate => fructose-6P (module M00003, complete in this genome)
1. Oxaloacetate <=> Phosphoenolpyruvate. ATP + Oxaloacetate <=> ADP + Phosphoenolpyruvate + CO2 (R00341, EC 4.1.1.49). Catalysed by phosphoenolpyruvate carboxykinase (ATP): ST398NM01_1839.
2. Phosphoenolpyruvate <=> 2-Phospho-D-glycerate. Reaction R00658 (ST398NM01_0855), as in step 9 of module M00001.
3. 2-Phospho-D-glycerate <=> 3-Phospho-D-glycerate. Reaction R01518 (ST398NM01_0453, ST398NM01_2467, ST398NM01_0854), as in step 8 of module M00001.
4. 3-Phospho-D-glycerate <=> 3-Phospho-D-glyceroyl phosphate. Reaction R01512 (ST398NM01_0852), as in step 7 of module M00001.
5. 3-Phospho-D-glyceroyl phosphate <=> D-Glyceraldehyde 3-phosphate. Reaction R01061 (ST398NM01_0851, ST398NM01_1741), as in step 6 of module M00001. Alternatively: Reaction R01063 (ST398NM01_1741), as in step 6 of module M00001.
6. D-Glyceraldehyde 3-phosphate <=> Glycerone phosphate. Reaction R01015 (ST398NM01_0853), as in step 5 of module M00001.
7. Glycerone phosphate + D-Glyceraldehyde 3-phosphate <=> D-Fructose 1,6-bisphosphate. Reaction R01068 (ST398NM01_2654, ST398NM01_2167), as in step 4 of module M00001.
8. D-Fructose 1,6-bisphosphate <=> D-Fructose 6-phosphate. D-Fructose 1,6-bisphosphate + H2O <=> D-Fructose 6-phosphate + Orthophosphate (R00762, EC 3.1.3.11). Catalysed by fructose-1,6-bisphosphatase III: ST398NM01_2568.

Menaquinone biosynthesis, chorismate (+ polyprenyl-PP) => menaquinol (module M00116, complete in this genome)
1. Chorismate <=> Isochorismate (R01717, EC 5.4.4.2). Catalysed by menaquinone-specific isochorismate synthase: ST398NM01_1040.
2. Isochorismate <=> 2-Succinyl-5-enolpyruvyl-6-hydroxy-3-cyclohexene-1-carboxylate. Isochorismate + 2-Oxoglutarate <=> 2-Succinyl-5-enolpyruvyl-6-hydroxy-3-cyclohexene-1-carboxylate + CO2 (R08165, EC 2.2.1.9). Catalysed by 2-succinyl-5-enolpyruvyl-6-hydroxy-3-cyclohexene-1-carboxylate synthase: ST398NM01_1041.
3. 2-Succinyl-5-enolpyruvyl-6-hydroxy-3-cyclohexene-1-carboxylate <=> (1R,6R)-6-Hydroxy-2-succinylcyclohexa-2,4-diene-1-carboxylate. 2-Succinyl-5-enolpyruvyl-6-hydroxy-3-cyclohexene-1-carboxylate <=> (1R,6R)-6-Hydroxy-2-succinylcyclohexa-2,4-diene-1-carboxylate + Pyruvate (R08166, EC 4.2.99.20). Catalysed by 2-succinyl-6-hydroxy-2,4-cyclohexadiene-1-carboxylate synthase: ST398NM01_1042.
4. (1R,6R)-6-Hydroxy-2-succinylcyclohexa-2,4-diene-1-carboxylate <=> 2-Succinylbenzoate. 2-Succinylbenzoate + H2O <=> (1R,6R)-6-Hydroxy-2-succinylcyclohexa-2,4-diene-1-carboxylate (R04031, EC 4.2.1.113). Catalysed by o-succinylbenzoate synthase: ST398NM01_1842.
5. 2-Succinylbenzoate <=> 2-Succinylbenzoyl-CoA. ATP + 2-Succinylbenzoate + CoA <=> AMP + Diphosphate + 2-Succinylbenzoyl-CoA (R04030, EC 6.2.1.26). Catalysed by o-succinylbenzoate---CoA ligase: ST398NM01_1844.
6. 2-Succinylbenzoyl-CoA <=> 1,4-Dihydroxy-2-naphthoyl-CoA. 2-Succinylbenzoyl-CoA <=> 1,4-Dihydroxy-2-naphthoyl-CoA + H2O (R07263, EC 4.1.3.36). Catalysed by naphthoate synthase: ST398NM01_1043.
7. 1,4-Dihydroxy-2-naphthoyl-CoA <=> 1,4-Dihydroxy-2-naphthoate. 1,4-Dihydroxy-2-naphthoyl-CoA + H2O <=> 1,4-Dihydroxy-2-naphthoate + CoA (R07262, EC 3.1.2.28). Catalysed by 1,4-dihydroxy-2-naphthoyl-CoA hydrolase: ST398NM01_0927.
8. 1,4-Dihydroxy-2-naphthoate + all-trans-Polyprenyl diphosphate <=> Demethylmenaquinol. all-trans-Polyprenyl diphosphate + 1,4-Dihydroxy-2-naphthoate <=> Demethylmenaquinol + Diphosphate + CO2 (R10757, EC 2.5.1.74). Catalysed by 1,4-dihydroxy-2-naphthoate polyprenyltransferase: ST398NM01_1039.
9. Demethylmenaquinol <=> Menaquinol. Demethylmenaquinol + S-Adenosyl-L-methionine <=> Menaquinol + S-Adenosyl-L-homocysteine (R09736, EC 2.1.1.163). Catalysed by demethylmenaquinone methyltransferase / 2-methoxy-6-polyprenyl-1,4-benzoquinol methylase: ST398NM01_1469.

Heme biosynthesis, bacteria, glutamyl-tRNA => coproporphyrin III => heme (module M00926, complete in this genome)
1. L-Glutamyl-tRNA(Glu) <=> (S)-4-Amino-5-oxopentanoate. L-Glutamyl-tRNA(Glu) + NADPH + H+ <=> (S)-4-Amino-5-oxopentanoate + tRNA(Glu) + NADP+ (R04109, EC 1.2.1.70). Catalysed by glutamyl-tRNA reductase: ST398NM01_1727.
2. (S)-4-Amino-5-oxopentanoate <=> 5-Aminolevulinate. 5-Aminolevulinate <=> (S)-4-Amino-5-oxopentanoate (R02272, EC 5.4.3.8). Catalysed by glutamate-1-semialdehyde 2,1-aminomutase: ST398NM01_1722, ST398NM01_1957.
3. 5-Aminolevulinate <=> Porphobilinogen. 2 5-Aminolevulinate <=> Porphobilinogen + 2 H2O (R00036, EC 4.2.1.24). Catalysed by porphobilinogen synthase: ST398NM01_1723.
4. Porphobilinogen <=> Hydroxymethylbilane. 4 Porphobilinogen + H2O <=> Hydroxymethylbilane + 4 Ammonia (R00084, EC 2.5.1.61). Catalysed by hydroxymethylbilane synthase: ST398NM01_1725.
5. Hydroxymethylbilane <=> Uroporphyrinogen III. Hydroxymethylbilane <=> Uroporphyrinogen III + H2O (R03165, EC 4.2.1.75). Catalysed by uroporphyrinogen-III synthase: ST398NM01_1724.
6. Uroporphyrinogen III <=> Coproporphyrinogen III. Uroporphyrinogen III <=> Coproporphyrinogen III + 4 CO2 (R03197, EC 4.1.1.37). Catalysed by uroporphyrinogen decarboxylase: ST398NM01_1899.
7. Coproporphyrinogen III <=> Coproporphyrin III. Coproporphyrinogen III + 3 Oxygen <=> Coproporphyrin III + 3 Hydrogen peroxide (R04178, EC 1.3.3.15). Catalysed by protoporphyrinogen/coproporphyrinogen III oxidase: ST398NM01_1897.
8. Coproporphyrin III <=> Fe-coproporphyrin III. Fe-coproporphyrin III + 2 H+ <=> Coproporphyrin III + Fe2+ (R11329, EC 4.99.1.9). Catalysed by protoporphyrin/coproporphyrin ferrochelatase: ST398NM01_1898.
9. Fe-coproporphyrin III <=> Heme. Fe-coproporphyrin III + 2 Hydrogen peroxide <=> Heme + 2 CO2 + 4 H2O (R11522, EC 1.3.98.5). Catalysed by hydrogen peroxide-dependent heme synthase: ST398NM01_0661.

Deoxyribonucleotide biosynthesis, ADP/GDP/CDP/UDP => dATP/dGTP/dCTP/dUTP (module M00053, complete in this genome)
1. ADP <=> dADP. dADP + Thioredoxin disulfide + H2O <=> Thioredoxin + ADP (R02017, EC 1.17.4.1). Catalysed by ribonucleoside-diphosphate reductase alpha chain: ST398NM01_0808; ribonucleoside-diphosphate reductase beta chain: ST398NM01_0809.
2. dADP <=> dATP. ATP + dADP <=> ADP + dATP (R01137, EC 2.7.4.6). Catalysed by nucleoside-diphosphate kinase: ST398NM01_1467.
3. New starting compound: GDP <=> dGDP. dGDP + Thioredoxin disulfide + H2O <=> GDP + Thioredoxin (R02019, EC 1.17.4.1). Catalysed by ribonucleoside-diphosphate reductase alpha chain: ST398NM01_0808; ribonucleoside-diphosphate reductase beta chain: ST398NM01_0809.
4. dGDP <=> dGTP. ATP + dGDP <=> ADP + dGTP (R01857, EC 2.7.4.6). Catalysed by nucleoside-diphosphate kinase: ST398NM01_1467.
5. New starting compound: CDP <=> dCDP. dCDP + Thioredoxin disulfide + H2O <=> Thioredoxin + CDP (R02024, EC 1.17.4.1). Catalysed by ribonucleoside-diphosphate reductase alpha chain: ST398NM01_0808; ribonucleoside-diphosphate reductase beta chain: ST398NM01_0809.
6. dCDP <=> dCTP. ATP + dCDP <=> ADP + dCTP (R02326, EC 2.7.4.6). Catalysed by nucleoside-diphosphate kinase: ST398NM01_1467.
7. New starting compound: UDP <=> dUDP. dUDP + Thioredoxin disulfide + H2O <=> Thioredoxin + UDP (R02018, EC 1.17.4.1). Catalysed by ribonucleoside-diphosphate reductase alpha chain: ST398NM01_0808; ribonucleoside-diphosphate reductase beta chain: ST398NM01_0809.
8. dUDP <=> dUTP. ATP + dUDP <=> ADP + dUTP (R02331, EC 2.7.4.6). Catalysed by nucleoside-diphosphate kinase: ST398NM01_1467.

PreQ1 biosynthesis, GTP => 7-Aminomethyl-7-deazaguanine (module M00988, complete in this genome)
1. GTP <=> Formamidopyrimidine nucleoside triphosphate. Reaction R00428 (ST398NM01_0641), as in step 1 of module M00126.
2. Formamidopyrimidine nucleoside triphosphate <=> 2,5-Diaminopyrimidine nucleoside triphosphate. Reaction R05046 (ST398NM01_0641), as in step 2 of module M00126.
3. 2,5-Diaminopyrimidine nucleoside triphosphate <=> 2,5-Diamino-6-(5'-triphosphoryl-3',4'-trihydroxy-2'-oxopentyl)-amino-4-oxopyrimidine. Reaction R05048 (ST398NM01_0641), as in step 3 of module M00126.
4. 2,5-Diamino-6-(5'-triphosphoryl-3',4'-trihydroxy-2'-oxopentyl)-amino-4-oxopyrimidine <=> 7,8-Dihydroneopterin 3'-triphosphate. Reaction R04639 (ST398NM01_0641), as in step 4 of module M00126.
5. 7,8-Dihydroneopterin 3'-triphosphate <=> 6-Carboxy-5,6,7,8-tetrahydropterin. 7,8-Dihydroneopterin 3'-triphosphate + H2O <=> 6-Carboxy-5,6,7,8-tetrahydropterin + Acetaldehyde + Triphosphate (R09959, EC 4.1.2.50). Catalysed by 6-pyruvoyltetrahydropterin/6-carboxytetrahydropterin synthase: ST398NM01_0788.
6. 6-Carboxy-5,6,7,8-tetrahydropterin <=> 7-Carboxy-7-carbaguanine. 6-Carboxy-5,6,7,8-tetrahydropterin <=> 7-Carboxy-7-carbaguanine + Ammonia (R10002, EC 4.3.99.3). Catalysed by 7-carboxy-7-deazaguanine synthase: ST398NM01_0787.
7. 7-Carboxy-7-carbaguanine <=> 7-Cyano-7-carbaguanine. 2 ATP + Ammonia + 7-Carboxy-7-carbaguanine <=> 2 AMP + 2 Diphosphate + 7-Cyano-7-carbaguanine (R09978, EC 6.3.4.20). Catalysed by 7-cyano-7-deazaguanine synthase: ST398NM01_0789.
8. 7-Cyano-7-carbaguanine <=> 7-Aminomethyl-7-carbaguanine. 7-Aminomethyl-7-carbaguanine + 2 NADP+ <=> 7-Cyano-7-carbaguanine + 2 NADPH + 2 H+ (R07605, EC 1.7.1.13). Catalysed by 7-cyano-7-deazaguanine reductase: ST398NM01_0805.

Shikimate pathway, phosphoenolpyruvate + erythrose-4P => chorismate (module M00022, complete in this genome)
1. Phosphoenolpyruvate + D-Erythrose 4-phosphate <=> 2-Dehydro-3-deoxy-D-arabino-heptonate 7-phosphate. Phosphoenolpyruvate + D-Erythrose 4-phosphate + H2O <=> 2-Dehydro-3-deoxy-D-arabino-heptonate 7-phosphate + Orthophosphate (R01826, EC 2.5.1.54). Catalysed by 3-deoxy-7-phosphoheptulonate synthase / chorismate mutase: ST398NM01_1790.
2. 2-Dehydro-3-deoxy-D-arabino-heptonate 7-phosphate <=> 3-Dehydroquinate. 2-Dehydro-3-deoxy-D-arabino-heptonate 7-phosphate <=> 3-Dehydroquinate + Orthophosphate (R03083, EC 4.2.3.4). Catalysed by 3-dehydroquinate synthase: ST398NM01_1465.
3. 3-Dehydroquinate <=> 3-Dehydroshikimate. 3-Dehydroquinate <=> 3-Dehydroshikimate + H2O (R03084, EC 4.2.1.10). Catalysed by 3-dehydroquinate dehydratase I: ST398NM01_0883.
4. 3-Dehydroshikimate <=> Shikimate. Shikimate + NADP+ <=> 3-Dehydroshikimate + NADPH + H+ (R02413, EC 1.1.1.25). Catalysed by shikimate dehydrogenase: ST398NM01_1661.
5. Shikimate <=> Shikimate 3-phosphate. ATP + Shikimate <=> ADP + Shikimate 3-phosphate (R02412, EC 2.7.1.71). Catalysed by shikimate kinase: ST398NM01_1603.
6. Shikimate 3-phosphate <=> 5-O-(1-Carboxyvinyl)-3-phosphoshikimate. Phosphoenolpyruvate + Shikimate 3-phosphate <=> Orthophosphate + 5-O-(1-Carboxyvinyl)-3-phosphoshikimate (R03460, EC 2.5.1.19). Catalysed by 3-phosphoshikimate 1-carboxyvinyltransferase: ST398NM01_1464.
7. 5-O-(1-Carboxyvinyl)-3-phosphoshikimate <=> Chorismate. 5-O-(1-Carboxyvinyl)-3-phosphoshikimate <=> Chorismate + Orthophosphate (R01714, EC 4.2.3.5). Catalysed by chorismate synthase: ST398NM01_1466.

Staphyloferrin B biosynthesis, L-serine => staphyloferrin B (module M00875, complete in this genome)
1. L-Serine <=> O-Phospho-L-serine. ATP + L-Serine <=> ADP + O-Phospho-L-serine (R12344, EC 2.7.1.225). Catalysed by L-serine kinase (ATP) / ParB family transcriptional regulator, heme-responsive regulator: ST398NM01_0136.
2. O-Phospho-L-serine <=> N-[(2S)-2-Amino-2-carboxyethyl]-L-glutamate. O-Phospho-L-serine + L-Glutamate <=> N-[(2S)-2-Amino-2-carboxyethyl]-L-glutamate + Orthophosphate (R11705, EC 2.5.1.140). Catalysed by N-(2-amino-2-carboxyethyl)-L-glutamate synthase: ST398NM01_0127.
3. N-[(2S)-2-Amino-2-carboxyethyl]-L-glutamate <=> L-2,3-Diaminopropanoate. N-[(2S)-2-Amino-2-carboxyethyl]-L-glutamate + NAD+ + H2O <=> 2-Oxoglutarate + L-2,3-Diaminopropanoate + NADH + H+ (R11655, EC 1.5.1.51). Catalysed by N-[(2S)-2-amino-2-carboxyethyl]-L-glutamate dehydrogenase: ST398NM01_0128.
4. L-2,3-Diaminopropanoate + Citrate <=> 2-[(L-Alanin-3-ylcarbamoyl)methyl]-2-hydroxybutanedioate. ATP + L-2,3-Diaminopropanoate + Citrate <=> AMP + Diphosphate + 2-[(L-Alanin-3-ylcarbamoyl)methyl]-2-hydroxybutanedioate (R12308, EC 6.3.2.54). Catalysed by L-2,3-diaminopropanoate---citrate ligase: ST398NM01_0132.
5. 2-[(L-Alanin-3-ylcarbamoyl)methyl]-2-hydroxybutanedioate <=> 2-[(2-Aminoethylcarbamoyl)methyl]-2-hydroxybutanedioate. 2-[(L-Alanin-3-ylcarbamoyl)methyl]-2-hydroxybutanedioate <=> 2-[(2-Aminoethylcarbamoyl)methyl]-2-hydroxybutanedioate + CO2 (R12309, EC 4.1.1.117). Catalysed by 2-[(L-alanin-3-ylcarbamoyl)methyl]-2-hydroxybutanedioate decarboxylase: ST398NM01_0135.
6. 2-[(2-Aminoethylcarbamoyl)methyl]-2-hydroxybutanedioate <=> 2-[(L-Alanin-3-ylcarbamoyl)methyl]-3-(2-aminoethylcarbamoyl)-2-hydroxypropanoate. ATP + 2-[(2-Aminoethylcarbamoyl)methyl]-2-hydroxybutanedioate + L-2,3-Diaminopropanoate <=> AMP + Diphosphate + 2-[(L-Alanin-3-ylcarbamoyl)methyl]-3-(2-aminoethylcarbamoyl)-2-hydroxypropanoate (R12311, EC 6.3.2.55). Catalysed by 2-[(L-alanin-3-ylcarbamoyl)methyl]-3-(2-aminoethylcarbamoyl)-2-hydroxypropanoate/diaminobutyryl-citryl-ethanolamine synthase: ST398NM01_0133.
7. 2-[(L-Alanin-3-ylcarbamoyl)methyl]-3-(2-aminoethylcarbamoyl)-2-hydroxypropanoate <=> Staphyloferrin B. ATP + 2-[(L-Alanin-3-ylcarbamoyl)methyl]-3-(2-aminoethylcarbamoyl)-2-hydroxypropanoate + 2-Oxoglutarate <=> AMP + Diphosphate + Staphyloferrin B (R12312, EC 6.3.2.56). Catalysed by staphyloferrin B/achromobactin synthase: ST398NM01_0129.

UDP-MurNAc biosynthesis, Fru-6P => UDP-MurNAc (module M00995, complete in this genome)
1. D-Fructose 6-phosphate <=> D-Glucosamine 6-phosphate. L-Glutamine + D-Fructose 6-phosphate <=> L-Glutamate + D-Glucosamine 6-phosphate (R00768, EC 2.6.1.16). Catalysed by glutamine---fructose-6-phosphate transaminase (isomerizing): ST398NM01_2209.
2. D-Glucosamine 6-phosphate <=> alpha-D-Glucosamine 1-phosphate. alpha-D-Glucosamine 1-phosphate <=> D-Glucosamine 6-phosphate (R02060, EC 5.4.2.10). Catalysed by phosphoglucosamine mutase: ST398NM01_2216.
3. alpha-D-Glucosamine 1-phosphate <=> N-Acetyl-alpha-D-glucosamine 1-phosphate. Acetyl-CoA + alpha-D-Glucosamine 1-phosphate <=> CoA + N-Acetyl-alpha-D-glucosamine 1-phosphate (R05332, EC 2.3.1.157). Catalysed by bifunctional UDP-N-acetylglucosamine pyrophosphorylase / glucosamine-1-phosphate N-acetyltransferase: ST398NM01_0565.
4. N-Acetyl-alpha-D-glucosamine 1-phosphate <=> UDP-N-acetyl-alpha-D-glucosamine. UTP + N-Acetyl-alpha-D-glucosamine 1-phosphate <=> Diphosphate + UDP-N-acetyl-alpha-D-glucosamine (R00416, EC 2.7.7.23). Catalysed by bifunctional UDP-N-acetylglucosamine pyrophosphorylase / glucosamine-1-phosphate N-acetyltransferase: ST398NM01_0565.
5. UDP-N-acetyl-alpha-D-glucosamine <=> UDP-N-acetyl-3-(1-carboxyvinyl)-D-glucosamine. Phosphoenolpyruvate + UDP-N-acetyl-alpha-D-glucosamine <=> UDP-N-acetyl-3-(1-carboxyvinyl)-D-glucosamine + Orthophosphate (R00660, EC 2.5.1.7). Catalysed by UDP-N-acetylglucosamine 1-carboxyvinyltransferase: ST398NM01_2142, ST398NM01_2166.
6. UDP-N-acetyl-3-(1-carboxyvinyl)-D-glucosamine <=> UDP-N-acetylmuramate. UDP-N-acetylmuramate + NAD+ <=> UDP-N-acetyl-3-(1-carboxyvinyl)-D-glucosamine + NADH + H+ (R03191, EC 1.3.1.98). Catalysed by UDP-N-acetylmuramate dehydrogenase: ST398NM01_0814. Alternatively: UDP-N-acetylmuramate + NADP+ <=> UDP-N-acetyl-3-(1-carboxyvinyl)-D-glucosamine + NADPH + H+ (R03192, EC 1.3.1.98). Catalysed by UDP-N-acetylmuramate dehydrogenase: ST398NM01_0814.

Tryptophan biosynthesis, chorismate => tryptophan (module M00023, complete in this genome)
1. Chorismate <=> Anthranilate. Chorismate + Ammonia <=> Anthranilate + Pyruvate + H2O (R00985, EC 4.1.3.27). Catalysed by anthranilate synthase component I: ST398NM01_1368; anthranilate synthase component II: ST398NM01_1369. Alternatively: Chorismate + L-Glutamine <=> Anthranilate + Pyruvate + L-Glutamate (R00986, EC 4.1.3.27). Catalysed by anthranilate synthase component I: ST398NM01_1368; anthranilate synthase component II: ST398NM01_1369.
2. Anthranilate <=> N-(5-Phospho-D-ribosyl)anthranilate. N-(5-Phospho-D-ribosyl)anthranilate + Diphosphate <=> Anthranilate + 5-Phospho-alpha-D-ribose 1-diphosphate (R01073, EC 2.4.2.18). Catalysed by anthranilate phosphoribosyltransferase: ST398NM01_1370.
3. N-(5-Phospho-D-ribosyl)anthranilate <=> 1-(2-Carboxyphenylamino)-1-deoxy-D-ribulose 5-phosphate (R03509, EC 5.3.1.24). Catalysed by phosphoribosylanthranilate isomerase: ST398NM01_1372.
4. 1-(2-Carboxyphenylamino)-1-deoxy-D-ribulose 5-phosphate <=> Indoleglycerol phosphate. 1-(2-Carboxyphenylamino)-1-deoxy-D-ribulose 5-phosphate <=> Indoleglycerol phosphate + CO2 + H2O (R03508, EC 4.1.1.48). Catalysed by indole-3-glycerol phosphate synthase: ST398NM01_1371.
5. Indoleglycerol phosphate <=> L-Tryptophan. L-Serine + Indoleglycerol phosphate <=> L-Tryptophan + D-Glyceraldehyde 3-phosphate + H2O (R02722, EC 4.2.1.20). Catalysed by tryptophan synthase alpha chain: ST398NM01_1374; tryptophan synthase beta chain: ST398NM01_1373.

Pyrimidine deoxyribonucleotide biosynthesis, UDP => dTTP (module M00938, complete in this genome)
1. UDP <=> dUDP. Reaction R02018 (ST398NM01_0808, ST398NM01_0809), as in step 7 of module M00053.
2. dUDP <=> dUTP. Reaction R02331 (ST398NM01_1467), as in step 8 of module M00053.
3. dUTP <=> dUMP. dUTP + H2O <=> dUMP + Diphosphate (R02100, EC 3.6.1.23). Catalysed by dUTP diphosphatase: ST398NM01_2935.
4. dUMP <=> dTMP. dUMP + 5,10-Methylenetetrahydrofolate <=> Dihydrofolate + dTMP (R02101, EC 2.1.1.45). Catalysed by thymidylate synthase: ST398NM01_1428.
5. dTMP <=> dTDP. ATP + dTMP <=> ADP + dTDP (R02094, EC 2.7.4.9). Catalysed by dTMP kinase: ST398NM01_0548.
6. dTDP <=> dTTP. ATP + dTDP <=> ADP + dTTP (R02093, EC 2.7.4.6). Catalysed by nucleoside-diphosphate kinase: ST398NM01_1467.

Guanine ribonucleotide biosynthesis, IMP => GDP,GTP (module M00050, complete in this genome)
1. IMP <=> Xanthosine 5'-phosphate. IMP + NAD+ + H2O <=> Xanthosine 5'-phosphate + NADH + H+ (R01130, EC 1.1.1.205). Catalysed by IMP dehydrogenase: ST398NM01_0467.
2. Xanthosine 5'-phosphate <=> GMP. ATP + Xanthosine 5'-phosphate + Ammonia <=> AMP + Diphosphate + GMP (R01230, EC 6.3.5.2). Catalysed by GMP synthase (glutamine-hydrolysing): ST398NM01_0468. Alternatively: ATP + Xanthosine 5'-phosphate + L-Glutamine + H2O <=> AMP + Diphosphate + GMP + L-Glutamate (R01231, EC 6.3.5.2). Catalysed by GMP synthase (glutamine-hydrolysing): ST398NM01_0468.
3. GMP <=> GDP. ATP + GMP <=> ADP + GDP (R00332, EC 2.7.4.8). Catalysed by guanylate kinase: ST398NM01_1207.
4. GDP <=> GTP. ATP + GDP <=> ADP + GTP (R00330, EC 2.7.4.6). Catalysed by nucleoside-diphosphate kinase: ST398NM01_1467.

Pyrimidine ribonucleotide biosynthesis, UMP => UDP/UTP,CDP/CTP (module M00052, complete in this genome)
1. UMP <=> UDP. ATP + UMP <=> ADP + UDP (R00158, EC 2.7.4.22). Catalysed by uridylate kinase: ST398NM01_1260.
2. UDP <=> UTP. ATP + UDP <=> ADP + UTP (R00156, EC 2.7.4.6). Catalysed by nucleoside-diphosphate kinase: ST398NM01_1467.
3. UTP <=> CTP. ATP + UTP + Ammonia <=> ADP + Orthophosphate + CTP (R00571, EC 6.3.4.2). Catalysed by CTP synthase: ST398NM01_2169. Alternatively: ATP + UTP + L-Glutamine + H2O <=> ADP + Orthophosphate + CTP + L-Glutamate (R00573, EC 6.3.4.2). Catalysed by CTP synthase: ST398NM01_2169.
4. CTP <=> CDP. ATP + CDP <=> ADP + CTP (R00570, EC 2.7.4.6). Catalysed by nucleoside-diphosphate kinase: ST398NM01_1467.

Pantothenate biosynthesis, valine/L-aspartate => pantothenate (module M00119, complete in this genome)
1. L-Valine <=> 3-Methyl-2-oxobutanoic acid. Reaction R01214 (ST398NM01_0629), as in step 5 of module M00019.
2. 3-Methyl-2-oxobutanoic acid <=> 2-Dehydropantoate. 5,10-Methylenetetrahydrofolate + 3-Methyl-2-oxobutanoic acid + H2O <=> Tetrahydrofolate + 2-Dehydropantoate (R01226, EC 2.1.2.11). Catalysed by 3-methyl-2-oxobutanoate hydroxymethyltransferase: ST398NM01_2647.
3. 2-Dehydropantoate <=> (R)-Pantoate. (R)-Pantoate + NADP+ <=> 2-Dehydropantoate + NADPH + H+ (R02472, EC 1.1.1.169). Catalysed by 2-dehydropantoate 2-reductase: ST398NM01_2495, ST398NM01_2648.
4. New starting compound: L-Aspartate <=> beta-Alanine. L-Aspartate <=> beta-Alanine + CO2 (R00489, EC 4.1.1.11). Catalysed by aspartate 1-decarboxylase: ST398NM01_2645.
5. (R)-Pantoate + beta-Alanine <=> Pantothenate. ATP + (R)-Pantoate + beta-Alanine <=> AMP + Diphosphate + Pantothenate (R02473, EC 6.3.2.1). Catalysed by pantoate--beta-alanine ligase: ST398NM01_2646.

Coenzyme A biosynthesis, pantothenate => CoA (module M00120, complete in this genome)
1. Pantothenate <=> D-4'-Phosphopantothenate. ATP + Pantothenate <=> ADP + D-4'-Phosphopantothenate (R03018, EC 2.7.1.33). Catalysed by type II pantothenate kinase: ST398NM01_2172.
2. D-4'-Phosphopantothenate <=> (R)-4'-Phosphopantothenoyl-L-cysteine. CTP + D-4'-Phosphopantothenate + L-Cysteine <=> CMP + Diphosphate + (R)-4'-Phosphopantothenoyl-L-cysteine (R04231, EC 6.3.2.5). Catalysed by phosphopantothenoylcysteine decarboxylase / phosphopantothenate---cysteine ligase: ST398NM01_1209.
3. (R)-4'-Phosphopantothenoyl-L-cysteine <=> Pantetheine 4'-phosphate. (R)-4'-Phosphopantothenoyl-L-cysteine <=> Pantetheine 4'-phosphate + CO2 (R03269, EC 4.1.1.36). Catalysed by phosphopantothenoylcysteine decarboxylase / phosphopantothenate---cysteine ligase: ST398NM01_1209.
4. Pantetheine 4'-phosphate <=> Dephospho-CoA. ATP + Pantetheine 4'-phosphate <=> Diphosphate + Dephospho-CoA (R03035, EC 2.7.7.3). Catalysed by pantetheine-phosphate adenylyltransferase: ST398NM01_1121.
5. Dephospho-CoA <=> CoA. ATP + Dephospho-CoA <=> ADP + CoA (R00130, EC 2.7.1.24). Catalysed by dephospho-CoA kinase: ST398NM01_1742.

Biotin biosynthesis, pimeloyl-ACP/CoA => biotin (module M00123, complete in this genome)
1. Pimeloyl-[acyl-carrier protein] <=> 8-Amino-7-oxononanoate. Pimeloyl-[acyl-carrier protein] + L-Alanine <=> 8-Amino-7-oxononanoate + Acyl-carrier protein + CO2 (R10124, EC 2.3.1.47). Catalysed by 8-amino-7-oxononanoate synthase: ST398NM01_2477.
2. New starting compound: Pimeloyl-CoA <=> 8-Amino-7-oxononanoate. Pimeloyl-CoA + L-Alanine <=> 8-Amino-7-oxononanoate + CoA + CO2 (R03210, EC 2.3.1.47). Catalysed by 8-amino-7-oxononanoate synthase: ST398NM01_2477.
3. 8-Amino-7-oxononanoate <=> 7,8-Diaminononanoate. S-Adenosyl-L-methionine + 8-Amino-7-oxononanoate <=> S-Adenosyl-4-methylthio-2-oxobutanoate + 7,8-Diaminononanoate (R03231, EC 2.6.1.62). Catalysed by adenosylmethionine---8-amino-7-oxononanoate aminotransferase: ST398NM01_2479.
4. 7,8-Diaminononanoate <=> Dethiobiotin. ATP + 7,8-Diaminononanoate + CO2 <=> ADP + Orthophosphate + Dethiobiotin (R03182, EC 6.3.3.3). Catalysed by dethiobiotin synthetase: ST398NM01_2480.
5. Dethiobiotin <=> Biotin. Dethiobiotin + Sulfur donor + 2 S-Adenosyl-L-methionine + 2 e- + 2 H+ <=> Biotin + 2 L-Methionine + 2 5'-Deoxyadenosine (R01078, EC 2.8.1.6). Catalysed by biotin synthase: ST398NM01_2478.

Molybdenum cofactor biosynthesis, GTP => molybdenum cofactor (module M00880, complete in this genome)
1. GTP <=> (8S)-3',8-Cyclo-7,8-dihydroguanosine 5'-triphosphate. GTP + S-Adenosyl-L-methionine + Reduced acceptor <=> (8S)-3',8-Cyclo-7,8-dihydroguanosine 5'-triphosphate + 5'-Deoxyadenosine + L-Methionine + Acceptor (R09394, EC 4.1.99.22). Catalysed by GTP 3',8-cyclase: ST398NM01_2319.
2. (8S)-3',8-Cyclo-7,8-dihydroguanosine 5'-triphosphate <=> Precursor Z. (8S)-3',8-Cyclo-7,8-dihydroguanosine 5'-triphosphate + H2O <=> Precursor Z + Diphosphate (R11372, EC 4.6.1.17). Catalysed by cyclic pyranopterin monophosphate synthase: ST398NM01_2325.
3. Precursor Z <=> Molybdopterin. Precursor Z + 2 Thiocarboxy-[sulfur-carrier protein] <=> Molybdopterin + 2 Sulfur-carrier protein (R09395, EC 2.8.1.12). Catalysed by molybdopterin synthase catalytic subunit: ST398NM01_2322.
4. Molybdopterin <=> Adenylated molybdopterin. ATP + Molybdopterin <=> Diphosphate + Adenylated molybdopterin (R09726, EC 2.7.7.75). Catalysed by molybdopterin adenylyltransferase: ST398NM01_2326.
5. Adenylated molybdopterin <=> Molybdoenzyme molybdenum cofactor. Adenylated molybdopterin + Molybdate <=> Molybdoenzyme molybdenum cofactor + AMP + H2O (R09735, EC 2.10.1.1). Catalysed by molybdopterin molybdotransferase: ST398NM01_2324.

Staphyloxanthin biosynthesis, bacteria, farnesyl-PP => staphyloxanthin (module M01038, complete in this genome)
1. trans,trans-Farnesyl diphosphate <=> Presqualene diphosphate. 2 trans,trans-Farnesyl diphosphate <=> Diphosphate + Presqualene diphosphate (R00702, EC 2.5.1.96). Catalysed by 4,4'-diapophytoene synthase: ST398NM01_2613.
2. Presqualene diphosphate <=> 4,4'-Diapophytoene. Presqualene diphosphate <=> 4,4'-Diapophytoene + Diphosphate (R09793, EC 2.5.1.96). Catalysed by 4,4'-diapophytoene synthase: ST398NM01_2613.
3. 4,4'-Diapophytoene <=> 4,4'-Diaponeurosporene. 4,4'-Diapophytoene + 3 FAD <=> 4,4'-Diaponeurosporene + 3 FADH2 (R07653, EC 1.3.8.2). Catalysed by 4,4'-diapophytoene desaturase: ST398NM01_2612.
4. 4,4'-Diaponeurosporene <=> 4,4'-Diaponeurosporen-4-al. 4,4'-Diaponeurosporene + 2 Reduced acceptor + 2 Oxygen <=> 4,4'-Diaponeurosporen-4-al + 2 Acceptor + 3 H2O (R09727, EC 1.14.99.44). Catalysed by diapolycopene oxygenase: ST398NM01_2615.
5. 4,4'-Diaponeurosporen-4-al <=> 4,4'-Diaponeurosporenic acid. 4,4'-Diaponeurosporen-4-al + Reduced acceptor + Oxygen <=> 4,4'-Diaponeurosporenic acid + Acceptor + H2O (R09728, EC 1.2.99.-). Catalysed by 4,4'-diapolycopenoate synthase / 4,4'-diaponeurosporenal dehydrogenase: ST398NM01_2015; diapolycopene oxygenase: ST398NM01_2615.
6. 4,4'-Diaponeurosporenic acid <=> Glucosyl-4,4'-diaponeurosporenoate (R07655, EC 2.4.1.-). Catalysed by 4,4'-diaponeurosporenoate glycosyltransferase: ST398NM01_2614.
7. Glucosyl-4,4'-diaponeurosporenoate <=> Staphyloxanthin (R07656, EC 2.3.1.-). Catalysed by glycosyl-4,4'-diaponeurosporenoate acyltransferase: ST398NM01_2616.

Adenine ribonucleotide biosynthesis, IMP => ADP,ATP (module M00049, complete in this genome)
1. IMP <=> N6-(1,2-Dicarboxyethyl)-AMP. GTP + IMP + L-Aspartate <=> GDP + Orthophosphate + N6-(1,2-Dicarboxyethyl)-AMP (R01135, EC 6.3.4.4). Catalysed by adenylosuccinate synthase: ST398NM01_0017.
2. N6-(1,2-Dicarboxyethyl)-AMP <=> AMP. N6-(1,2-Dicarboxyethyl)-AMP <=> Fumarate + AMP (R01083, EC 4.3.2.2). Catalysed by adenylosuccinate lyase: ST398NM01_2002.
3. AMP <=> ADP. ATP + AMP <=> 2 ADP (R00127, EC 2.7.4.3). Catalysed by adenylate kinase: ST398NM01_2282.
4. ADP <=> ATP. ATP + NDP <=> ADP + Nucleoside triphosphate (R00331, EC 2.7.4.6). Catalysed by nucleoside-diphosphate kinase: ST398NM01_1467.

C1-unit interconversion, prokaryotes (module M00140, complete in this genome)
1. Tetrahydrofolate <=> 5,10-Methylenetetrahydrofolate. 5,10-Methylenetetrahydrofolate + Glycine + H2O <=> Tetrahydrofolate + L-Serine (R00945, EC 2.1.2.1). Catalysed by glycine hydroxymethyltransferase: ST398NM01_2155.
2. 5,10-Methylenetetrahydrofolate <=> 5,10-Methenyltetrahydrofolate. 5,10-Methylenetetrahydrofolate + NADP+ <=> 5,10-Methenyltetrahydrofolate + NADPH (R01220, EC 1.5.1.5). Catalysed by methylenetetrahydrofolate dehydrogenase (NADP+) / methenyltetrahydrofolate cyclohydrolase: ST398NM01_1061.
3. 5,10-Methenyltetrahydrofolate <=> 10-Formyltetrahydrofolate. 5,10-Methenyltetrahydrofolate + H2O <=> 10-Formyltetrahydrofolate + H+ (R01655, EC 3.5.4.9). Catalysed by methylenetetrahydrofolate dehydrogenase (NADP+) / methenyltetrahydrofolate cyclohydrolase: ST398NM01_1061.
4. 10-Formyltetrahydrofolate <=> Tetrahydrofolate. Tetrahydrofolate + Formate + ATP <=> ADP + Orthophosphate + 10-Formyltetrahydrofolate (R00943, EC 6.3.4.3). Catalysed by formate--tetrahydrofolate ligase: ST398NM01_1784.

Formaldehyde assimilation, ribulose monophosphate pathway (module M00345, complete in this genome)
1. D-Ribulose 5-phosphate + Formaldehyde <=> D-arabino-Hex-3-ulose 6-phosphate (R05338, EC 4.1.2.43). Catalysed by 3-hexulose-6-phosphate synthase: ST398NM01_0645.
2. D-arabino-Hex-3-ulose 6-phosphate <=> D-Fructose 6-phosphate (R05339, EC 5.3.1.27). Catalysed by 6-phospho-3-hexuloisomerase: ST398NM01_0646.
3. D-Fructose 6-phosphate <=> D-Fructose 1,6-bisphosphate. Reaction R00756 (ST398NM01_1752), as in step 3 of module M00001.
4. D-Fructose 1,6-bisphosphate <=> D-Glyceraldehyde 3-phosphate. Reaction R01068 (ST398NM01_2654, ST398NM01_2167), as in step 4 of module M00001.

Histidine degradation, histidine => N-formiminoglutamate => glutamate (module M00045, complete in this genome)
1. L-Histidine <=> Urocanate. L-Histidine <=> Urocanate + Ammonia (R01168, EC 4.3.1.3). Catalysed by histidine ammonia-lyase: ST398NM01_0008.
2. Urocanate <=> 4-Imidazolone-5-propanoate. 4-Imidazolone-5-propanoate <=> Urocanate + H2O (R02914, EC 4.2.1.49). Catalysed by urocanate hydratase: ST398NM01_2383.
3. 4-Imidazolone-5-propanoate <=> N-Formimino-L-glutamate. 4-Imidazolone-5-propanoate + H2O <=> N-Formimino-L-glutamate (R02288, EC 3.5.2.7). Catalysed by imidazolonepropionase: ST398NM01_2382.
4. N-Formimino-L-glutamate <=> N-Formyl-L-glutamate. Reaction R02286. No gene is listed for this step.
5. N-Formyl-L-glutamate <=> L-Glutamate. Reaction R00525. No gene is listed for this step.
* Alternative to steps 4-5: N-Formimino-L-glutamate <=> L-Glutamate. N-Formimino-L-glutamate + H2O <=> L-Glutamate + Formamide (R02285, EC 3.5.3.8). Catalysed by formiminoglutamase: ST398NM01_2385.

Glycine cleavage system (module M00621, complete in this genome)
1. Glycine + Lipoylprotein <=> [Protein]-S8-aminomethyldihydrolipoyllysine + CO2 (R03425, EC 1.4.4.2). Catalysed by glycine cleavage system P protein (glycine dehydrogenase) subunit 1: ST398NM01_1601; glycine cleavage system P protein (glycine dehydrogenase) subunit 2: ST398NM01_1600.
2. [Protein]-S8-aminomethyldihydrolipoyllysine + Tetrahydrofolate <=> Dihydrolipoylprotein + 5,10-Methylenetetrahydrofolate + Ammonia (R04125, EC 2.1.2.10). Catalysed by glycine cleavage system T protein (aminomethyltransferase): ST398NM01_1602.
3. Dihydrolipoylprotein <=> Lipoylprotein. Dihydrolipoylprotein + NAD+ <=> Lipoylprotein + NADH + H+ (R03815, EC 1.8.1.4). Catalysed by dihydrolipoyl dehydrogenase: ST398NM01_1093, ST398NM01_1584.
4. From the substrate of step 2: Glycine + Tetrahydrofolate <=> Ammonia + 5,10-Methylenetetrahydrofolate. Glycine + Tetrahydrofolate + NAD+ <=> 5,10-Methylenetetrahydrofolate + Ammonia + CO2 + NADH + H+ (R01221, EC 1.4.1.27). Catalysed by glycine cleavage system P protein (glycine dehydrogenase) subunit 1: ST398NM01_1601; glycine cleavage system P protein (glycine dehydrogenase) subunit 2: ST398NM01_1600; dihydrolipoyl dehydrogenase: ST398NM01_1093, ST398NM01_1584; glycine cleavage system T protein (aminomethyltransferase): ST398NM01_1602; glycine cleavage system H protein: ST398NM01_0887.

Leucine biosynthesis, 2-oxoisovalerate => 2-oxoisocaproate (module M00432, complete in this genome)
1. 3-Methyl-2-oxobutanoic acid + Acetyl-CoA <=> alpha-Isopropylmalate. alpha-Isopropylmalate + CoA <=> Acetyl-CoA + 3-Methyl-2-oxobutanoic acid + H2O (R01213, EC 2.3.3.13). Catalysed by 2-isopropylmalate synthase: ST398NM01_2096.
2. alpha-Isopropylmalate => (2R,3S)-3-Isopropylmalate. alpha-Isopropylmalate <=> 2-Isopropylmaleate + H2O (R03968, EC 4.2.1.33). Catalysed by 3-isopropylmalate/(R)-2-methylmalate dehydratase large subunit: ST398NM01_2098; 3-isopropylmalate/(R)-2-methylmalate dehydratase small subunit: ST398NM01_2099. Then: (2R,3S)-3-Isopropylmalate <=> 2-Isopropylmaleate + H2O (R04001, EC 4.2.1.33). Catalysed by 3-isopropylmalate/(R)-2-methylmalate dehydratase large subunit: ST398NM01_2098; 3-isopropylmalate/(R)-2-methylmalate dehydratase small subunit: ST398NM01_2099.
3. (2R,3S)-3-Isopropylmalate <=> 4-Methyl-2-oxopentanoate. (2R,3S)-3-Isopropylmalate + NAD+ <=> (2S)-2-Isopropyl-3-oxosuccinate + NADH + H+ (R04426, EC 1.1.1.85). Catalysed by 3-isopropylmalate dehydrogenase: ST398NM01_2097. Then: 4-Methyl-2-oxopentanoate + CO2 <=> (2S)-2-Isopropyl-3-oxosuccinate (R01652). Non-enzymatic.

Fatty acid biosynthesis, initiation (module M00082, complete in this genome)
1. Acetyl-CoA <=> Malonyl-CoA. ATP + Acetyl-CoA + HCO3- <=> ADP + Orthophosphate + Malonyl-CoA (R00742, EC 6.4.1.2). Catalysed by acetyl-CoA carboxylase, biotin carboxylase subunit: ST398NM01_1592, ST398NM01_1670; acetyl-CoA carboxylase carboxyl transferase subunit alpha: ST398NM01_1753; acetyl-CoA carboxylase carboxyl transferase subunit beta: ST398NM01_1754; acetyl-CoA carboxylase biotin carboxyl carrier protein: ST398NM01_1593, ST398NM01_1671.
2. Malonyl-CoA <=> Malonyl-[acyl-carrier protein]. Malonyl-CoA + Acyl-carrier protein <=> CoA + Malonyl-[acyl-carrier protein] (R01626, EC 2.3.1.39). Catalysed by [acyl-carrier-protein] S-malonyltransferase: ST398NM01_1229.
3. From the substrate of step 1: Acetyl-CoA <=> Acetyl-[acyl-carrier protein]. Reaction R01624. No gene is listed for this step.
4. Acetyl-[acyl-carrier protein] + Malonyl-[acyl-carrier protein] <=> Acetoacetyl-[acp]. Reaction R04355 (ST398NM01_0980), as in step 1 of module M00083.
